Cardiolipin Biosynthesis CL(18:0/22:5(4Z,7Z,10Z,13Z,16Z)/22:5(7Z,10Z,13Z,16Z,19Z)/18:2(9Z,12Z)) (SMP0069780, PW070794)

Organism: Mus musculus
Category: Metabolic

Summary
Cardiolipin (CL) is an important component of the inner mitochondrial membrane where it constitutes about 20% of the total lipid composition. It is essential for the optimal function of numerous enzymes that are involved in mitochondrial energy metabolism (Wikipedia). Cardiolipin biosynthesis occurs mainly in the mitochondria, but there also exists an alternative synthesis route for CDP-diacylglycerol that takes place in the endoplasmic reticulum. This second route may supplement this pathway. All membrane-localized enzymes are coloured dark green in the image. First, dihydroxyacetone phosphate (or glycerone phosphate) from glycolysis is used by the cytosolic enzyme glycerol-3-phosphate dehydrogenase [NAD(+)] to synthesize sn-glycerol 3-phosphate. Second, the mitochondrial outer membrane enzyme glycerol-3-phosphate acyltransferase esterifies an acyl-group to the sn-1 position of sn-glycerol 3-phosphate to form 1-acyl-sn-glycerol 3-phosphate (lysophosphatidic acid or LPA). Third, the enzyme 1-acyl-sn-glycerol-3-phosphate acyltransferase converts LPA into phosphatidic acid (PA or 1,2-diacyl-sn-glycerol 3-phosphate) by esterifying an acyl-group to the sn-2 position of the glycerol backbone. PA is then transferred to the inner mitochondrial membrane to continue cardiolipin synthesis. Fourth, magnesium-dependent phosphatidate cytidylyltransferase catalyzes the conversion of PA into CDP-diacylglycerol. Fifth, CDP-diacylglycerol--glycerol-3-phosphate 3-phosphatidyltransferase synthesizes phosphatidylglycerophosphate (PGP). Sixth, phosphatidylglycerophosphatase and protein-tyrosine phosphatase dephosphorylates PGP to form phosphatidylglycerol (PG). Last, cardiolipin synthase catalyzes the synthesis of cardiolipin by transferring a phosphatidyl group from a second CDP-diacylglycerol to PG. It requires a divalent metal cation cofactor.

Reactions and transport
1. NADH + Dihydroxyacetone phosphate + Hydrogen Ion => NAD + Glycerol 3-phosphate; catalyst: Glycerol-3-phosphate dehydrogenase [NAD(+)], cytoplasmic (Gpd1)
2. Stearoyl-CoA + Glycerol 3-phosphate => Coenzyme A + LPA(18:0/0:0); catalyst: Glycerol-3-phosphate acyltransferase 1, mitochondrial (Gpam)
3. Osbondoyl-CoA + LPA(18:0/0:0) => Coenzyme A + PA(18:0/22:5(4Z,7Z,10Z,13Z,16Z)); catalyst: 1-acyl-sn-glycerol-3-phosphate acyltransferase epsilon (Agpat5)
4. Transport: PA(18:0/22:5(4Z,7Z,10Z,13Z,16Z)) [Mitochondrial Outer Membrane] => PA(18:0/22:5(4Z,7Z,10Z,13Z,16Z)) [Mitochondrial Inner Membrane]
5. Cytidine triphosphate + PA(18:0/22:5(4Z,7Z,10Z,13Z,16Z)) => CDP-DG(18:0/22:5(4Z,7Z,10Z,13Z,16Z)) + Pyrophosphate; catalyst: Phosphatidate cytidylyltransferase 2 (Cds2); EC 2.7.7.41
6. CDP-DG(18:0/22:5(4Z,7Z,10Z,13Z,16Z)) + Glycerol 3-phosphate => Cytidine monophosphate + PGP(18:0/22:5(4Z,7Z,10Z,13Z,16Z)); catalyst: CDP-diacylglycerol--glycerol-3-phosphate 3-phosphatidyltransferase, mitochondrial (Pgs1); EC 2.7.8.5
7. Water + PGP(18:0/22:5(4Z,7Z,10Z,13Z,16Z)) => PG(18:0/22:5(4Z,7Z,10Z,13Z,16Z)) + Phosphate; catalyst: Phosphatidylglycerophosphatase and protein-tyrosine phosphatase 1 (Ptpmt1)
8. CDP-DG(22:5(7Z,10Z,13Z,16Z,19Z)/18:2(9Z,12Z)) + PG(18:0/22:5(4Z,7Z,10Z,13Z,16Z)) => CL(18:0/22:5(4Z,7Z,10Z,13Z,16Z)/22:5(7Z,10Z,13Z,16Z,19Z)/18:2(9Z,12Z)) + Cytidine monophosphate; catalyst: Cardiolipin synthase (CMP-forming) (Crls1)

Linked pathways
Glycolysis via Dihydroxyacetone phosphate

Proteins
Glycerol-3-phosphate acyltransferase 1, mitochondrial (Gpam, Q61586); Phosphatidylglycerophosphatase and protein-tyrosine phosphatase 1 (Ptpmt1, Q66GT5); CDP-diacylglycerol--glycerol-3-phosphate 3-phosphatidyltransferase, mitochondrial (Pgs1, Q8BHF7); Phosphatidate cytidylyltransferase 2 (Cds2, Q99L43); 1-acyl-sn-glycerol-3-phosphate acyltransferase epsilon (Agpat5, Q9D1E8); Cardiolipin synthase (CMP-forming) (Crls1, Q80ZM8); Glycerol-3-phosphate dehydrogenase [NAD(+)], cytoplasmic (Gpd1, P13707)

Metabolites
CDP-DG(18:0/22:5(4Z,7Z,10Z,13Z,16Z)); CDP-DG(22:5(7Z,10Z,13Z,16Z,19Z)/18:2(9Z,12Z)); CL(18:0/22:5(4Z,7Z,10Z,13Z,16Z)/22:5(7Z,10Z,13Z,16Z,19Z)/18:2(9Z,12Z)); Coenzyme A; Cytidine monophosphate; Cytidine triphosphate; Dihydroxyacetone phosphate; Glycerol 3-phosphate; Hydrogen Ion; LPA(18:0/0:0); NAD; NADH; Osbondoyl-CoA; PA(18:0/22:5(4Z,7Z,10Z,13Z,16Z)); PG(18:0/22:5(4Z,7Z,10Z,13Z,16Z)); PGP(18:0/22:5(4Z,7Z,10Z,13Z,16Z)); Phosphate; Pyrophosphate; Stearoyl-CoA; Water